Valine, leucine and isoleucine biosynthesis in Microbacterium sp. Leaf320
Subsystem of Microbacterium_sp__Leaf320_SEED_model (roschlec/phdproject), a genome-scale metabolic model of Microbacterium sp. Leaf320. It holds 10 reactions and 6 genes.
The model file names no subsystems; reactions are grouped by the subsystem or pathway that their identifiers have in BiGG, VMH, KEGG or MetaCyc, so a group may be only a fragment of its pathway.

- H2O + Acetyl-CoA + 3-Methyl-2-oxobutanoate => CoA + H+ + 2-Isopropylmalate in the cytosol_0. acetyl CoA 3 methyl 2 oxobutanoate C acetyltransferase thioester hydrolysing carboxymethyl forming (EC 2.3.3.13, 4.1.3.12), encoded by fig|1736334.4.peg.3377.
- 2-Isopropylmalate <=> H2O + 2-Isopropylmaleate in the cytosol_0. 2-Isopropylmalate hydro-lyase (EC 4.2.1.33), encoded by fig|1736334.4.peg.711 or fig|1736334.4.peg.710 or (fig|1736334.4.peg.710 and fig|1736334.4.peg.711).
- 3-Isopropylmalate <=> H2O + 2-Isopropylmaleate in the cytosol_0. 3-Isopropylmalate hydro-lyase (EC 4.2.1.33), encoded by fig|1736334.4.peg.711 or fig|1736334.4.peg.710 or (fig|1736334.4.peg.710 and fig|1736334.4.peg.711).
- 2-Aceto-2-hydroxybutanoate <=> (R)-3-Hydroxy-3-methyl-2-oxopentanoate in the cytosol_0. (S)-2-Aceto-2-hydroxybutanoate:NADP+ oxidoreductase (isomerizing) (EC 1.1.1.86, 5.4.99.3), encoded by fig|1736334.4.peg.676 or fig|1736334.4.peg.676.
- NADP + 2,3-Dihydroxy-3-methylvalerate <=> NADPH + H+ + (R)-3-Hydroxy-3-methyl-2-oxopentanoate in the cytosol_0. 2 3 Dihydroxy 3 methylpentanoate NADP plus oxidoreductase isomerizing (EC 1.1.1.86), encoded by fig|1736334.4.peg.676 or fig|1736334.4.peg.676.
- NAD + 3-Isopropylmalate <=> NADH + H+ + 2-isopropyl-3-oxosuccinate in the cytosol_0. 3-Isopropylmalate:NAD+ oxidoreductase (EC 1.1.1.85), encoded by fig|1736334.4.peg.683 or fig|1736334.4.peg.683.
- H+ + 2-isopropyl-3-oxosuccinate => CO2 + 4MOP in the cytosol_0. 2-Oxo-4-methyl-3-carboxypentanoate decarboxylation, encoded by fig|1736334.4.peg.683.
- 2,3-Dihydroxy-3-methylvalerate => H2O + 3MOP in the cytosol_0. 2 3 Dihydroxy 3 methylpentanoate hydro lyase (EC 4.2.1.9), encoded by fig|1736334.4.peg.673.
- NADH + CO2 + 2-Oxobutyrate <=> NAD + D-erythro-3-Methylmalate in the cytosol_0. 2R 3S 3 methylmalate NAD plus oxidoreductase (EC 1.1.1.85), encoded by fig|1736334.4.peg.683.
- NADP + 2,3-Dihydroxy-isovalerate <=> NADPH + H+ + 2-Oxo-3-hydroxyisovalerate in the cytosol_0. 2 3 Dihydroxy 3 methylbutanoate NADP plus oxidoreductase isomerizing (EC 1.1.1.86), encoded by fig|1736334.4.peg.676 or fig|1736334.4.peg.676.

Genes: fig|1736334.4.peg.3377, fig|1736334.4.peg.676, fig|1736334.4.peg.711, fig|1736334.4.peg.710, fig|1736334.4.peg.683, fig|1736334.4.peg.673